Cardiolipin Biosynthesis CL(a-13:0/i-21:0/i-20:0/a-13:0) (SMP0048406, PW049312)

Organism: Homo sapiens
Category: Disease

Summary:
Cardiolipin (CL) is an important component of the inner mitochondrial membrane where it constitutes about 20% of the total lipid composition. It is essential for the optimal function of numerous enzymes that are involved in mitochondrial energy metabolism. (Wikipedia) Cardiolipin biosynthesis occurs mainly in the mitochondria, but there also exists an alternative synthesis route for CDP-diacylglycerol that takes place in the endoplasmic reticulum. This second route may supplement this pathway. All membrane-localized enzymes are coloured dark green in the image. First, dihydroxyacetone phosphate (or glycerone phosphate) from glycolysis is used by the cytosolic enzyme glycerol-3-phosphate dehydrogenase [NAD(+)] to synthesize sn-glycerol 3-phosphate. Second, the mitochondrial outer membrane enzyme glycerol-3-phosphate acyltransferase esterifies an acyl-group to the sn-1 position of sn-glycerol 3-phosphate to form 1-acyl-sn-glycerol 3-phosphate (lysophosphatidic acid or LPA). Third, the enzyme 1-acyl-sn-glycerol-3-phosphate acyltransferase converts LPA into phosphatidic acid (PA or 1,2-diacyl-sn-glycerol 3-phosphate) by esterifying an acyl-group to the sn-2 position of the glycerol backbone. PA is then transferred to the inner mitochondrial membrane to continue cardiolipin synthesis. Fourth, magnesium-dependent phosphatidate cytidylyltransferase catalyzes the conversion of PA into CDP-diacylglycerol. Fifth, CDP-diacylglycerol--glycerol-3-phosphate 3-phosphatidyltransferase synthesizes phosphatidylglycerophosphate (PGP). Sixth, phosphatidylglycerophosphatase and protein-tyrosine phosphatase dephosphorylates PGP to form phosphatidylglycerol (PG). Last, cardiolipin synthase catalyzes the synthesis of cardiolipin by transferring a phosphatidyl group from a second CDP-diacylglycerol to PG. It requires a divalent metal cation cofactor. Newly synthesized cardiolipins undergo remodeling, a process carried out by the enzyme tafazzin. A mutated tafazzin gene disrupts this post-synthetic remodeling and causes Barth syndrome (BTHS), an X-linked human disease (PMID: 16973164). BTHS patients seem to lack acyl specificity and consequently, many potential cardiolipin species can exist (PMID: 16226238).

Proteins:
Phosphatidate cytidylyltransferase 2 (CDS2, O95674); Cardiolipin synthase (CRLS1, Q9UJA2); CDP-diacylglycerol--glycerol-3-phosphate 3-phosphatidyltransferase, mitochondrial (PGS1, Q32NB8); Glycerol-3-phosphate acyltransferase 1, mitochondrial (GPAM, Q9HCL2); Glycerol-3-phosphate dehydrogenase [NAD(+)], cytoplasmic (GPD1, P21695); Phosphatidylglycerophosphatase and protein-tyrosine phosphatase 1 (PTPMT1, Q8WUK0); 1-acyl-sn-glycerol-3-phosphate acyltransferase epsilon (AGPAT5, Q9NUQ2)

Metabolites:
Anteisotridecanoyl-CoA; CDP-DG(a-13:0/i-21:0); CDP-DG(i-20:0/a-13:0); CL(a-13:0/i-21:0/i-20:0/a-13:0); Coenzyme A; Cytidine monophosphate; Cytidine triphosphate; Dihydroxyacetone phosphate; Glycerol 3-phosphate; Hydrogen Ion; Isoheneicosanoyl-CoA; LPA(a-13:0/0:0); NAD; NADH; PA(a-13:0/i-21:0); PG(a-13:0/i-21:0); PGP(a-13:0/i-21:0); Phosphate; Pyrophosphate; Water

Reactions:
1. NADH + Dihydroxyacetone phosphate + Hydrogen Ion => NAD + Glycerol 3-phosphate; catalyst: Glycerol-3-phosphate dehydrogenase [NAD(+)], cytoplasmic (GPD1)
2. Anteisotridecanoyl-CoA + Glycerol 3-phosphate => Coenzyme A + LPA(a-13:0/0:0); catalyst: Glycerol-3-phosphate acyltransferase 1, mitochondrial (GPAM)
3. Isoheneicosanoyl-CoA + LPA(a-13:0/0:0) => Coenzyme A + PA(a-13:0/i-21:0); catalyst: 1-acyl-sn-glycerol-3-phosphate acyltransferase epsilon (AGPAT5)
4. Cytidine triphosphate + PA(a-13:0/i-21:0) => CDP-DG(a-13:0/i-21:0) + Pyrophosphate; catalyst: Phosphatidate cytidylyltransferase 2 (CDS2); EC 2.7.7.41
5. CDP-DG(a-13:0/i-21:0) + Glycerol 3-phosphate => Cytidine monophosphate + PGP(a-13:0/i-21:0); catalyst: CDP-diacylglycerol--glycerol-3-phosphate 3-phosphatidyltransferase, mitochondrial (PGS1); EC 2.7.8.5
6. PGP(a-13:0/i-21:0) + Water => PG(a-13:0/i-21:0) + Phosphate; catalyst: Phosphatidylglycerophosphatase and protein-tyrosine phosphatase 1 (PTPMT1)
7. PG(a-13:0/i-21:0) + CDP-DG(i-20:0/a-13:0) => Cytidine monophosphate + CL(a-13:0/i-21:0/i-20:0/a-13:0); catalyst: Cardiolipin synthase (CRLS1)

Linked pathways:
Glycolysis via Dihydroxyacetone phosphate

References:
PMID 16678169, PMID 21173190, PMID 22409430, PMID 18238778, PMID 16460752, PMID 24549054, PMID 7772607, PMID 14702039, PMID 17974005